# Cardiolipin Biosynthesis CL(a-13:0/i-13:0/i-12:0/a-15:0) (SMP0045687, PW046593)

Organism: Homo sapiens
Category: Disease

## Steps
1. NADH + Dihydroxyacetone phosphate + Hydrogen Ion => NAD + Glycerol 3-phosphate; enzyme: Glycerol-3-phosphate dehydrogenase [NAD(+)], cytoplasmic (GPD1)
2. Anteisotridecanoyl-CoA + Glycerol 3-phosphate => Coenzyme A + LPA(a-13:0/0:0); enzyme: Glycerol-3-phosphate acyltransferase 1, mitochondrial (GPAM)
3. LPA(a-13:0/0:0) + Isotridecanoyl-CoA => Coenzyme A + PA(a-13:0/i-13:0); enzyme: 1-acyl-sn-glycerol-3-phosphate acyltransferase epsilon (AGPAT5)
4. Cytidine triphosphate + PA(a-13:0/i-13:0) => CDP-DG(a-13:0/i-13:0) + Pyrophosphate; enzyme: Phosphatidate cytidylyltransferase 2 (CDS2); EC 2.7.7.41
5. CDP-DG(a-13:0/i-13:0) + Glycerol 3-phosphate => Cytidine monophosphate + PGP(a-13:0/i-13:0); enzyme: CDP-diacylglycerol--glycerol-3-phosphate 3-phosphatidyltransferase, mitochondrial (PGS1); EC 2.7.8.5
6. PGP(a-13:0/i-13:0) + Water => PG(a-13:0/i-13:0) + Phosphate; enzyme: Phosphatidylglycerophosphatase and protein-tyrosine phosphatase 1 (PTPMT1)
7. CDP-DG(i-12:0/a-15:0) + PG(a-13:0/i-13:0) => Cytidine monophosphate + CL(a-13:0/i-13:0/i-12:0/a-15:0); enzyme: Cardiolipin synthase (CRLS1)

## Linked pathways
Glycolysis via Dihydroxyacetone phosphate

## Proteins
Phosphatidate cytidylyltransferase 2 (CDS2, O95674); Cardiolipin synthase (CRLS1, Q9UJA2); CDP-diacylglycerol--glycerol-3-phosphate 3-phosphatidyltransferase, mitochondrial (PGS1, Q32NB8); Glycerol-3-phosphate acyltransferase 1, mitochondrial (GPAM, Q9HCL2); Glycerol-3-phosphate dehydrogenase [NAD(+)], cytoplasmic (GPD1, P21695); Phosphatidylglycerophosphatase and protein-tyrosine phosphatase 1 (PTPMT1, Q8WUK0); 1-acyl-sn-glycerol-3-phosphate acyltransferase epsilon (AGPAT5, Q9NUQ2)

## Metabolites
Anteisotridecanoyl-CoA; CDP-DG(a-13:0/i-13:0); CDP-DG(i-12:0/a-15:0); CL(a-13:0/i-13:0/i-12:0/a-15:0); Coenzyme A; Cytidine monophosphate; Cytidine triphosphate; Dihydroxyacetone phosphate; Glycerol 3-phosphate; Hydrogen Ion; Isotridecanoyl-CoA; LPA(a-13:0/0:0); NAD; NADH; PA(a-13:0/i-13:0); PG(a-13:0/i-13:0); PGP(a-13:0/i-13:0); Phosphate; Pyrophosphate; Water

## Summary
Cardiolipin (CL) is an important component of the inner mitochondrial membrane where it constitutes about 20% of the total lipid composition. It is essential for the optimal function of numerous enzymes that are involved in mitochondrial energy metabolism. (Wikipedia) Cardiolipin biosynthesis occurs mainly in the mitochondria, but there also exists an alternative synthesis route for CDP-diacylglycerol that takes place in the endoplasmic reticulum. This second route may supplement this pathway. All membrane-localized enzymes are coloured dark green in the image. First, dihydroxyacetone phosphate (or glycerone phosphate) from glycolysis is used by the cytosolic enzyme glycerol-3-phosphate dehydrogenase [NAD(+)] to synthesize sn-glycerol 3-phosphate. Second, the mitochondrial outer membrane enzyme glycerol-3-phosphate acyltransferase esterifies an acyl-group to the sn-1 position of sn-glycerol 3-phosphate to form 1-acyl-sn-glycerol 3-phosphate (lysophosphatidic acid or LPA). Third, the enzyme 1-acyl-sn-glycerol-3-phosphate acyltransferase converts LPA into phosphatidic acid (PA or 1,2-diacyl-sn-glycerol 3-phosphate) by esterifying an acyl-group to the sn-2 position of the glycerol backbone. PA is then transferred to the inner mitochondrial membrane to continue cardiolipin synthesis. Fourth, magnesium-dependent phosphatidate cytidylyltransferase catalyzes the conversion of PA into CDP-diacylglycerol. Fifth, CDP-diacylglycerol--glycerol-3-phosphate 3-phosphatidyltransferase synthesizes phosphatidylglycerophosphate (PGP). Sixth, phosphatidylglycerophosphatase and protein-tyrosine phosphatase dephosphorylates PGP to form phosphatidylglycerol (PG). Last, cardiolipin synthase catalyzes the synthesis of cardiolipin by transferring a phosphatidyl group from a second CDP-diacylglycerol to PG. It requires a divalent metal cation cofactor. Newly synthesized cardiolipins undergo remodeling, a process carried out by the enzyme tafazzin. A mutated tafazzin gene disrupts this post-synthetic remodeling and causes Barth syndrome (BTHS), an X-linked human disease (PMID: 16973164). BTHS patients seem to lack acyl specificity and consequently, many potential cardiolipin species can exist (PMID: 16226238).

## References
PMID 16678169, PMID 21173190, PMID 22409430, PMID 18238778, PMID 16460752, PMID 24549054, PMID 7772607, PMID 14702039, PMID 17974005